One subsystem of iAN840m (opencobra/cobratoolbox), a genome-scale metabolic model of an organism or community that the file does not name: 107 reactions and 100 genes.

1. acyl carrier protein synthase, EC 2.7.8.7
   apoprotein acyl carrier protein RHO + CoA → acyl carrier protein + H_H + Adenosine 3 5 bisphosphate  (cytosol)
   Genes: acpS

2. 8 amino 7 oxononanoate synthase, EC 2.3.1.47
   L Alanine + H_H + Pimeloyl CoA ⇌ 8 Amino 7 oxononanoate + CO2_CO2 + CoA  (cytosol)
   Genes: bioF

3. dethiobiotin_synthase, EC 6.3.3.3
   ATP_C10H12N5O13P3 + CO2_CO2 + 7 8 Diaminononanoate ⇌ ADP_C10H12N5O10P2 + Dethiobiotin_C10H17N2O3 + 3 H_H + Phosphate_HO4P  (cytosol)
   Genes: (bioD) or (bioD2)

4. thiamine phosphate kinase, EC 2.7.4.16
   ATP_C10H12N5O13P3 + Thiamin monophosphate ⇌ ADP_C10H12N5O10P2 + Thiamine diphosphate  (cytosol)
   Genes: thiL

5. biotin synthase (ala L producing), EC 2.8.1.6
   L Cysteine + Dethiobiotin_C10H17N2O3 ⇌ L Alanine + Biotin_C10H15N2O3S + 2 H_H  (cytosol)
   Genes: bioB

6. 5 amino 6 (5 phosphoribosylamino)uracil reductase, EC 1.1.1.193
   5 Amino 6 5 phosphoribosylamino uracil + H_H + Nicotinamide adenine dinucleotide phosphate reduced → 5 Amino 6 5 phosphoribitylamino uracil + NADP+  (cytosol)
   Genes: ribD

7. pyrimidine_phosphatase, EC 3.1.3.-
   5 Amino 6 5 phosphoribitylamino uracil + H2O_H2O → 4 1 D Ribitylamino 5 aminouracil + Phosphate_HO4P  (cytosol)
   Genes: (YP2373) or (aceK)

8. riboflavin_synthase, EC 2.5.1.78, 2.5.1.9
   4 1 D Ribitylamino 5 aminouracil + 3 4 dihydroxy 2 butanone 4 phosphate → 6 7 Dimethyl 8 1 D ribityl lumazine + 2 H2O_H2O + Phosphate_HO4P  (cytosol)
   Genes: ribH

9. riboflavin_synthase, EC 2.5.1.9
   2 6 7 Dimethyl 8 1 D ribityl lumazine → 4 1 D Ribitylamino 5 aminouracil + Riboflavin_C17H20N4O6  (cytosol)
   Genes: ribE

10. riboflavin_kinase, EC 2.7.1.26
   ATP_C10H12N5O13P3 + Riboflavin_C17H20N4O6 → ADP_C10H12N5O10P2 + FMN_C17H19N4O9P + H_H  (cytosol)
   Genes: ribF

11. FMN_adenylyltransferase, EC 2.7.7.2
   ATP_C10H12N5O13P3 + FMN_C17H19N4O9P + H_H → FAD + Diphosphate_HO7P2  (cytosol)
   Genes: ribF

12. Cobinamide_adenyltransferase, EC 2.5.1.17
   ATP_C10H12N5O13P3 + Cobinamide_C48H72CoN11O8 + H2O_H2O ⇌ Adenosyl cobinamide + Phosphate_HO4P + Diphosphate_HO7P2  (cytosol)
   Genes: btuR

13. cob(I)alamin_adenosyltransferase, EC 2.5.1.17
   ATP_C10H12N5O13P3 + Cob I alamin + H2O_H2O ⇌ Adenosylcobalamin_C72H100CoN18O17P + Phosphate_HO4P + Diphosphate_HO7P2  (cytosol)
   Genes: btuR

14. o succinylbenzoate CoA ligase, EC 6.2.1.26
   ATP_C10H12N5O13P3 + CoA + o Succinylbenzoate ⇌ AMP_C10H12N5O7P + Diphosphate_HO7P2 + O Succinylbenzoyl CoA  (cytosol)
   Genes: caiC

15. aspartate 1 decarboxylase, EC 4.1.1.11
   L Aspartate + H_H → beta Alanine + CO2_CO2  (cytosol)
   Genes: panD

16. pantothenate_synthase, EC 6.3.2.1
   beta Alanine + ATP_C10H12N5O13P3 + R Pantoate → AMP_C10H12N5O7P + H_H + R Pantothenate + Diphosphate_HO7P2  (cytosol)
   Genes: panC

17. Biotin sulfoxide reductase
   d biotin d sulfoxide + H_H + Nicotinamide adenine dinucleotide reduced → Biotin_C10H15N2O3S + H2O_H2O + NAD+  (cytosol)
   Genes: bisC

18. 4 Hydroxy L threonine synthase, EC 4.2.3.1
   H2O_H2O + O Phospho 4 hydroxy L threonine → 4 Hydroxy L threonine + Phosphate_HO4P  (cytosol)
   Genes: thrC

19. 4 amino 2 methyl 5 phosphomethylpyrimidine synthetase, EC 2.7.1.49
   5 amino 1 5 phospho D ribosyl imidazole + H2O_H2O → 4 Amino 2 methyl 5 phosphomethylpyrimidine + 2 Formate_CH1O2 + 4 H_H  (cytosol)
   Genes: thiC and thiD

20. phosphomethylpyrimidine_kinase, EC 2.7.4.7
   4 Amino 2 methyl 5 phosphomethylpyrimidine + ATP_C10H12N5O13P3 → 2 Methyl 4 amino 5 hydroxymethylpyrimidine diphosphate + ADP_C10H12N5O10P2  (cytosol)
   Genes: thiD

21. thiamine phosphate diphosphorylase, EC 2.5.1.3
   2 Methyl 4 amino 5 hydroxymethylpyrimidine diphosphate + 4 Methyl 5 2 phosphoethyl thiazole + H_H → Diphosphate_HO7P2 + Thiamin monophosphate  (cytosol)
   Genes: thiE

22. Biotin sulfoxide reductase, EC 1.-.-.-
   d biotin d sulfoxide + H_H + Nicotinamide adenine dinucleotide phosphate reduced → Biotin_C10H15N2O3S + H2O_H2O + NADP+  (cytosol)
   Genes: bisC

23. diaminohydroxyphosphoribosylaminopryrimidine deaminase (25drapp), EC 3.5.4.26
   2 5 Diamino 6 ribosylamino 4 3H pyrimidinone 5 phosphate + H2O_H2O + H_H → 5 Amino 6 5 phosphoribosylamino uracil + Ammonium_H4N  (cytosol)
   Genes: ribD

24. Dihydroneopterin monophosphate dephosphorylase, EC 3.6.1.-
   Dihydroneopterin monophosphate + H2O_H2O → Dihydroneopterin_C9H13N5O4 + Phosphate_HO4P  (cytosol)
   Genes: mgtA

25. dihydroneopterin_aldolase, EC 4.1.2.25
   Dihydroneopterin_C9H13N5O4 → 6 hydroxymethyl dihydropterin + Glycolaldehyde_C2H4O2  (cytosol)
   Genes: folB

26. 6 hydroxymethyl dihydropterin pyrophosphokinase, EC 2.7.6.3
   6 hydroxymethyl dihydropterin + ATP_C10H12N5O13P3 → 6 hydroxymethyl dihydropterin pyrophosphate + AMP_C10H12N5O7P + H_H  (cytosol)
   Genes: folK

27. dihydropteroate_synthase, EC 2.5.1.15
   4 Aminobenzoate + 6 hydroxymethyl dihydropterin pyrophosphate → Dihydropteroate_C14H13N6O3 + H_H + Diphosphate_HO7P2  (cytosol)
   Genes: folP

28. dihydrofolate_synthase, EC 6.3.2.12, 6.3.2.17
   ATP_C10H12N5O13P3 + Dihydropteroate_C14H13N6O3 + L Glutamate → ADP_C10H12N5O10P2 + 7 8 Dihydrofolate + Phosphate_HO4P  (cytosol)
   Genes: folC

29. dihydrofolate_reductase, EC 1.5.1.3
   7 8 Dihydrofolate + H_H + Nicotinamide adenine dinucleotide phosphate reduced ⇌ NADP+ + 5 6 7 8 Tetrahydrofolate  (cytosol)
   Genes: folA

30. coproporphyrinogen oxidase (O2 required), EC 1.3.3.3
   Coproporphyrinogen III + 2 H_H + O2_O2 → 2 CO2_CO2 + 2 H2O_H2O + Protoporphyrinogen IX  (cytosol)
   Genes: hemF

31. Dihydroneopterin triphosphate pyrophosphatase, EC 3.6.1.-
   2 Amino 4 hydroxy 6 erythro 1 2 3 trihydroxypropyl dihydropteridine triphosphate + H2O_H2O → Dihydroneopterin monophosphate + H_H + Diphosphate_HO7P2  (cytosol)
   Genes: mgtA

32. 1 hydroxy 2 methyl 2 (E) butenyl 4 diphosphate reductase (dmpp), EC 1.17.1.2
   1 hydroxy 2 methyl 2 E butenyl 4 diphosphate + H_H + Nicotinamide adenine dinucleotide reduced → Dimethylallyl diphosphate + H2O_H2O + NAD+  (cytosol)
   Genes: ispH

33. dimethylallyltranstransferase, EC 2.5.1.10
   Dimethylallyl diphosphate + Isopentenyl diphosphate → Geranyl diphosphate + Diphosphate_HO7P2  (cytosol)
   Genes: ispA

34. geranyltranstransferase, EC 2.5.1.10
   Geranyl diphosphate + Isopentenyl diphosphate → Farnesyl diphosphate + Diphosphate_HO7P2  (cytosol)
   Genes: ispA

35. Heme O synthase, EC 2.5.1.-
   Farnesyl diphosphate + H2O_H2O + Protoheme_C34H30FeN4O4 → Heme O + Diphosphate_HO7P2  (cytosol)
   Genes: cyoE

36. Octaprenyl pyrophosphate synthase, EC 2.5.1.90
   Farnesyl diphosphate + 5 Isopentenyl diphosphate → all trans Octaprenyl diphosphate + 5 Diphosphate_HO7P2  (cytosol)
   Genes: ispB

37. 1,4 dihydroxy 2 naphthoate octaprenyltransferase, EC 2.5.1.-
   1 4 Dihydroxy 2 naphthoate + all trans Octaprenyl diphosphate → 2 Demethylmenaquinone 8 + CO2_CO2 + H_H + Diphosphate_HO7P2  (cytosol)
   Genes: menA

38. S adenosylmethione:2 demethylmenaquinone methyltransferase
   2 Demethylmenaquinone 8 + S Adenosyl L methionine → S Adenosyl L homocysteine + H_H + Menaquinone 8  (cytosol)
   Genes: ubiE

39. 2 dehydropantoate 2 reductase, EC 1.1.1.169
   2 Dehydropantoate + H_H + Nicotinamide adenine dinucleotide phosphate reduced → NADP+ + R Pantoate  (cytosol)
   Genes: apbA

40. 1 deoxy D xylulose reductoisomerase, EC 1.1.1.267
   1 deoxy D xylulose 5 phosphate + H_H + Nicotinamide adenine dinucleotide phosphate reduced → 2 C methyl D erythritol 4 phosphate + NADP+  (cytosol)
   Genes: dxr

41. 2 C methyl D erythritol 4 phosphate cytidylyltransferase, EC 2.7.7.60
   2 C methyl D erythritol 4 phosphate + CTP_C9H12N3O14P3 + H_H → 4 cytidine 5 diphospho 2 C methyl D erythritol + Diphosphate_HO7P2  (cytosol)
   Genes: ispD

42. 4 (cytidine 5' diphospho) 2 C methyl D erythritol kinase, EC 2.7.1.148
   4 cytidine 5 diphospho 2 C methyl D erythritol + ATP_C10H12N5O13P3 → 2 phospho 4 cytidine 5 diphospho 2 C methyl D erythritol + ADP_C10H12N5O10P2 + H_H  (cytosol)
   Genes: ipk

43. 2 C methyl D erythritol 2,4 cyclodiphosphate synthase, EC 4.6.1.12
   2 phospho 4 cytidine 5 diphospho 2 C methyl D erythritol → 2 C methyl D erythritol 2 4 cyclodiphosphate + CMP_C9H12N3O8P  (cytosol)
   Genes: ispF

44. 2C methyl D erythritol 2,4 cyclodiphosphate dehydratase, EC 1.17.4.3
   2 C methyl D erythritol 2 4 cyclodiphosphate + H_H → 1 hydroxy 2 methyl 2 E butenyl 4 diphosphate + H2O_H2O  (cytosol)
   Genes: ispG

45. 1 hydroxy 2 methyl 2 (E) butenyl 4 diphosphate reductase (ipdp), EC 1.17.1.2
   1 hydroxy 2 methyl 2 E butenyl 4 diphosphate + H_H + Nicotinamide adenine dinucleotide reduced → H2O_H2O + Isopentenyl diphosphate + NAD+  (cytosol)
   Genes: ispH

46. Erythrose 4 phosphate dehydrogenase, EC 1.2.1.72
   D Erythrose 4 phosphate + H2O_H2O + NAD+ ⇌ 4 Phospho D erythronate + 2 H_H + Nicotinamide adenine dinucleotide reduced  (cytosol)
   Genes: epd

47. Erythronate 4 phosphate (4per) dehydrogenase, EC 1.1.1.290
   4 Phospho D erythronate + NAD+ ⇌ H_H + Nicotinamide adenine dinucleotide reduced + 2 Oxo 3 hydroxy 4 phosphobutanoate  (cytosol)
   Genes: pdxB

48. 1 deoxy D xylulose 5 phosphate synthase, EC 2.2.1.7
   Glyceraldehyde 3 phosphate + H_H + Pyruvate_C3H3O3 → CO2_CO2 + 1 deoxy D xylulose 5 phosphate  (cytosol)
   Genes: dxs

49. Pyridoxine 5' phosphate synthase, EC 1.1.1.262, 2.6.99.2
   1 deoxy D xylulose 5 phosphate + NAD+ + O Phospho 4 hydroxy L threonine → CO2_CO2 + 2 H2O_H2O + H_H + Nicotinamide adenine dinucleotide reduced + Pyridoxine 5 phosphate + Phosphate_HO4P  (cytosol)
   Genes: pdxA and pdxJ

50. GTP cyclohydrolase I, EC 3.5.4.16
   GTP_C10H12N5O14P3 + H2O_H2O → 2 Amino 4 hydroxy 6 erythro 1 2 3 trihydroxypropyl dihydropteridine triphosphate + Formate_CH1O2  (cytosol)
   Genes: folE

51. GTP cyclohydrolase II (25drapp), EC 3.5.4.25
   GTP_C10H12N5O14P3 + 3 H2O_H2O → 2 5 Diamino 6 ribosylamino 4 3H pyrimidinone 5 phosphate + Formate_CH1O2 + 2 H_H + Diphosphate_HO7P2  (cytosol)
   Genes: ribA

52. glutamyl tRNA reductase, EC 1.2.1.70
   L Glutamyl tRNA Glu + H_H + Nicotinamide adenine dinucleotide phosphate reduced → L Glutamate 1 semialdehyde + NADP+ + tRNA Glu R  (cytosol)
   Genes: hemA

53. glutamate 1 semialdehyde aminotransferase, EC 5.4.3.8
   L Glutamate 1 semialdehyde → 5 Amino 4 oxopentanoate  (cytosol)
   Genes: hemL

54. porphobilinogen_synthase, EC 4.2.1.24
   2 5 Amino 4 oxopentanoate → 2 H2O_H2O + H_H + Porphobilinogen_C10H13N2O4  (cytosol)
   Genes: hemB

55. hydroxymethylbilane_synthase, EC 2.5.1.61
   H2O_H2O + 4 Porphobilinogen_C10H13N2O4 → Hydroxymethylbilane_C40H38N4O17 + 4 Ammonium_H4N  (cytosol)
   Genes: hemC

56. uroporphyrinogen III synthase, EC 4.2.1.75
   Hydroxymethylbilane_C40H38N4O17 → H2O_H2O + Uroporphyrinogen III  (cytosol)
   Genes: hemD

57. 3 methyl 2 oxobutanoate hydroxymethyltransferase, EC 2.1.2.11
   3 Methyl 2 oxobutanoate + H2O_H2O + 5 10 Methylenetetrahydrofolate → 2 Dehydropantoate + 5 6 7 8 Tetrahydrofolate  (cytosol)
   Genes: panB

58. nicotinamide nucleotide amidase, EC 3.5.1.42
   H2O_H2O + NMN_C11H14N2O8P → Ammonium_H4N + Nicotinate D ribonucleotide  (cytosol)
   Genes: gapfilled

59. nicotinate nucleotide adenylyltransferase, EC 2.7.7.1, 2.7.7.18
   ATP_C10H12N5O13P3 + H_H + Nicotinate D ribonucleotide → Deamino NAD + Diphosphate_HO7P2  (cytosol)
   Genes: (nadD) or (nadR)

60. nicotinamidase, EC 3.5.1.19
   H2O_H2O + Nicotinamide_C6H6N2O → Nicotinate_C6H4NO2 + Ammonium_H4N  (cytosol)
   Genes: pncA

61. pyridoxamine 5' phosphate oxidase, EC 1.4.3.5
   H2O_H2O + O2_O2 + Pyridoxamine 5 phosphate → Hydrogen peroxide + Ammonium_H4N + Pyridoxal 5 phosphate  (cytosol)
   Genes: pdxH

62. pyridoxine 5' phosphate oxidase, EC 1.4.3.5
   O2_O2 + Pyridoxine 5 phosphate ⇌ Hydrogen peroxide + Pyridoxal 5 phosphate  (cytosol)
   Genes: pdxH

63. alpha ribazole 5 phosphate phosphatase, EC 3.1.3.-
   N1 5 Phospho alpha D ribosyl 5 6 dimethylbenzimidazole + H2O_H2O → Phosphate_HO4P + N1 alpha D ribosyl 5 6 dimethylbenzimidazole  (cytosol)
   Genes: (YP2373) or (aceK)

64. O succinylbenzoate CoA synthase, EC 4.2.1.-
   2 Succinyl 6 hydroxy 2 4 cyclohexadiene 1 carboxylate ⇌ H2O_H2O + o Succinylbenzoate  (cytosol)
   Genes: menC

65. uroporphyrinogen_methyltransferase, EC 2.1.1.107
   2 S Adenosyl L methionine + Uroporphyrinogen III → 2 S Adenosyl L homocysteine + Dihydrosirohydrochlorin_C42H40N4O16 + H_H  (cytosol)
   Genes: cysG

66. glutathione_oxidoreductase, EC 1.8.1.7
   Oxidized glutathione + H_H + Nicotinamide adenine dinucleotide phosphate reduced ⇌ 2 Reduced glutathione + NADP+  (cytosol)
   Genes: gor

67. nicotinamide nucleotide adenylyltransferase, EC 2.7.7.1, 2.7.7.18
   ATP_C10H12N5O13P3 + H_H + NMN_C11H14N2O8P → NAD+ + Diphosphate_HO7P2  (cytosol)
   Genes: (nadD) or (nadR)

68. nicotinate nucleotide diphosphorylase (carboxylating), EC 2.4.2.19
   2 H_H + 5 Phospho alpha D ribose 1 diphosphate + Quinolinate_C7H3NO4 → CO2_CO2 + Nicotinate D ribonucleotide + Diphosphate_HO7P2  (cytosol)
   Genes: nadC

69. Octaprenyl hydroxybenzoate decarboxylase, EC 4.1.1.-
   3 Octaprenyl 4 hydroxybenzoate + H_H → 2 Octaprenylphenol + CO2_CO2  (cytosol)
   Genes: ubiX

70. 2 Octaprenylphenol hydroxylase
   2 Octaprenylphenol + 0.5 O2_O2 → 2 Octaprenyl 6 hydroxyphenol  (cytosol)
   Genes: ubiB

71. 2 octaprenyl 6 hydroxyphenol methylase, EC 2.1.1.64
   2 Octaprenyl 6 hydroxyphenol + S Adenosyl L methionine → 2 Octaprenyl 6 methoxyphenol + S Adenosyl L homocysteine + H_H  (cytosol)
   Genes: ubiG

72. 2 octaprenyl 6 methoxyphenol hydroxylase
   2 Octaprenyl 6 methoxyphenol + 0.5 O2_O2 → 2 Octaprenyl 6 methoxy 1 4 benzoquinol  (cytosol)
   Genes: ubiH

73. 2 Octaprenyl 6 methoxy benzoquinol methylase, EC 2.1.1.-
   2 Octaprenyl 6 methoxy 1 4 benzoquinol + S Adenosyl L methionine → 2 Octaprenyl 3 methyl 6 methoxy 1 4 benzoquinol + S Adenosyl L homocysteine + H_H  (cytosol)
   Genes: ubiE

74. 2 Octaprenyl 3 methyl 6 methoxy 1,4 benzoquinol hydroxylase, EC 1.14.13.-
   2 Octaprenyl 3 methyl 6 methoxy 1 4 benzoquinol + 0.5 O2_O2 → 2 Octaprenyl 3 methyl 5 hydroxy 6 methoxy 1 4 benzoquinol  (cytosol)
   Genes: ubiF

75. 3 Dimethylubiquinonol 3 methyltransferase, EC 2.1.1.64
   2 Octaprenyl 3 methyl 5 hydroxy 6 methoxy 1 4 benzoquinol + S Adenosyl L methionine → S Adenosyl L homocysteine + H_H + Ubiquinol 8  (cytosol)
   Genes: ubiG

76. phosphopantothenoylcysteine_decarboxylase, EC 4.1.1.36
   N R 4 Phosphopantothenoyl L cysteine + H_H → CO2_CO2 + Pantetheine 4 phosphate  (cytosol)
   Genes: dfp

77. pantetheine phosphate adenylyltransferase, EC 2.7.7.3
   ATP_C10H12N5O13P3 + H_H + Pantetheine 4 phosphate → Dephospho CoA + Diphosphate_HO7P2  (cytosol)
   Genes: coaD

78. dephospho CoA kinase, EC 2.7.1.24
   ATP_C10H12N5O13P3 + Dephospho CoA → ADP_C10H12N5O10P2 + CoA + H_H  (cytosol)
   Genes: coaE

79. uroporphyrinogen decarboxylase (uroporphyrinogen III), EC 4.1.1.37
   4 H_H + Uroporphyrinogen III → 4 CO2_CO2 + Coproporphyrinogen III  (cytosol)
   Genes: hemE

80. Glutamyl tRNA synthetase, EC 6.1.1.17
   ATP_C10H12N5O13P3 + L Glutamate + tRNA Glu R → AMP_C10H12N5O7P + L Glutamyl tRNA Glu + Diphosphate_HO7P2  (cytosol)
   Genes: gltX

81. thiazole phosphate synthesis
   ATP_C10H12N5O13P3 + L Cysteine + 1 deoxy D xylulose 5 phosphate + L Tyrosine → 4 Hydroxy benzyl alcohol + 4 Methyl 5 2 phosphoethyl thiazole + L Alanine + AMP_C10H12N5O7P + CO2_CO2 + H2O_H2O + H_H + Diphosphate_HO7P2  (cytosol)
   Genes: (csdB1 and thiF and thiG and thiH and thiI) or (nifS and thiF and thiG and thiH and thiI) or (nifS2 and thiF and thiG and thiH and thiI)

82. O Phospho 4 hydroxy L threonine:2 oxoglutarate aminotransferase, EC 2.6.1.52
   L Glutamate + 2 Oxo 3 hydroxy 4 phosphobutanoate ⇌ 2 Oxoglutarate + O Phospho 4 hydroxy L threonine  (cytosol)
   Genes: serC

83. Undecaprenyl diphosphate synthase, EC 2.5.1.31
   Farnesyl diphosphate + 8 Isopentenyl diphosphate → 8 Diphosphate_HO7P2 + Undecaprenyl diphosphate  (cytosol)
   Genes: uppS

84. L aspartate oxidase, EC 1.4.3.16
   L Aspartate + Menaquinone 8 → Iminoaspartate_C4H3NO4 + Menaquinol 8  (cytosol)
   Genes: nadB

85. quinolinate_synthase, EC 2.5.1.72
   Dihydroxyacetone phosphate + Iminoaspartate_C4H3NO4 → 2 H2O_H2O + H_H + Phosphate_HO4P + Quinolinate_C7H3NO4  (cytosol)
   Genes: nadA

86. Hydroxybenzoate_octaprenyltransferase, EC 2.5.1.-
   4 Hydroxybenzoate + all trans Octaprenyl diphosphate → 3 Octaprenyl 4 hydroxybenzoate + Diphosphate_HO7P2  (cytosol)
   Genes: ubiA

87. protoporphyrinogen_oxidase, EC 1.3.3.4
   1.5 O2_O2 + Protoporphyrinogen IX → 3 H2O_H2O + Protoporphyrin_C34H32N4O4  (cytosol)
   Genes: hemG

88. Ferrochelatase, EC 4.99.1.1
   Fe2_Fe + Protoporphyrin_C34H32N4O4 → 2 H_H + Protoheme_C34H30FeN4O4  (cytosol)
   Genes: hemH

89. pantothenate_kinase, EC 2.7.1.33
   ATP_C10H12N5O13P3 + R Pantothenate → D 4 Phosphopantothenate + ADP_C10H12N5O10P2 + H_H  (cytosol)
   Genes: coaA

90. phosphopantothenate cysteine ligase, EC 6.3.2.5
   D 4 Phosphopantothenate + CTP_C9H12N3O14P3 + L Cysteine → N R 4 Phosphopantothenoyl L cysteine + CMP_C9H12N3O8P + H_H + Diphosphate_HO7P2  (cytosol)
   Genes: dfp

91. 4 amino 4 deoxychorismate synthase, EC 2.6.1.85
   chorismate_C10H8O6 + L Glutamine → 4 amino 4 deoxychorismate + L Glutamate  (cytosol)
   Genes: pabA and pabB

92. 4 aminobenzoate synthase, EC 4.1.3.38
   4 amino 4 deoxychorismate → 4 Aminobenzoate + H_H + Pyruvate_C3H3O3  (cytosol)
   Genes: pabC

93. gamma glutamylcysteine synthetase, EC 6.3.2.2
   ATP_C10H12N5O13P3 + L Cysteine + L Glutamate → ADP_C10H12N5O10P2 + gamma L Glutamyl L cysteine + H_H + Phosphate_HO4P  (cytosol)
   Genes: gshA

94. glutathione_synthetase, EC 6.3.2.3
   ATP_C10H12N5O13P3 + gamma L Glutamyl L cysteine + Glycine_C2H5NO2 → ADP_C10H12N5O10P2 + Reduced glutathione + H_H + Phosphate_HO4P  (cytosol)
   Genes: gshB

95. L aspartate oxidase, EC 1.4.3.16
   L Aspartate + Ubiquinone 8 → Iminoaspartate_C4H3NO4 + Ubiquinol 8  (cytosol)
   Genes: nadB

96. L aspartate oxidase, EC 1.4.3.16
   L Aspartate + Fumarate_C4H2O4 → Iminoaspartate_C4H3NO4 + Succinate_C4H4O4  (cytosol)
   Genes: nadB

97. L aspartate oxidase, EC 1.4.3.16
   L Aspartate + O2_O2 → Hydrogen peroxide + Iminoaspartate_C4H3NO4  (cytosol)
   Genes: nadB

98. Chorismate pyruvate lyase, EC 4.1.3.40
   chorismate_C10H8O6 → 4 Hydroxybenzoate + Pyruvate_C3H3O3  (cytosol)
   Genes: ubiC

99. 3,4 Dihydroxy 2 butanone 4 phosphate, EC 4.1.99.12
   D Ribulose 5 phosphate → 3 4 dihydroxy 2 butanone 4 phosphate + Formate_CH1O2 + H_H  (cytosol)
   Genes: ribB

100. 1 Deoxy D xylulose kinase, EC 2.7.1.17
   ATP_C10H12N5O13P3 + 1 deoxy D xylulose → ADP_C10H12N5O10P2 + 1 deoxy D xylulose 5 phosphate + H_H  (cytosol)
   Genes: (xylB1) or (xylB2)

101. hydroxymethylpyrimidine kinase (ATP), EC 2.7.1.49
   4 Amino 5 hydroxymethyl 2 methylpyrimidine + ATP_C10H12N5O13P3 → 4 Amino 2 methyl 5 phosphomethylpyrimidine + ADP_C10H12N5O10P2 + H_H  (cytosol)
   Genes: thiD

102. Isochorismate_Synthase, EC 5.4.4.2
   chorismate_C10H8O6 → Isochorismate_C10H8O6  (cytosol)
   Genes: menF

103. 2 succinyl 6 hydroxy 2,4 cyclohexadiene 1 carboxylate synthase, EC 2.5.1.64
   Isochorismate_C10H8O6 + Succinate semialdehyde thiamin diphosphate anion → 2 Succinyl 6 hydroxy 2 4 cyclohexadiene 1 carboxylate + Pyruvate_C3H3O3 + Thiamine diphosphate  (cytosol)
   Genes: menD

104. NAD_kinase, EC 2.7.1.23
   ATP_C10H12N5O13P3 + NAD+ → ADP_C10H12N5O10P2 + H_H + NADP+  (cytosol)
   Genes: ppnK

105. pyridoxamine_kinase, EC 2.7.1.35
   ATP_C10H12N5O13P3 + Pyridoxamine_C8H13N2O2 → ADP_C10H12N5O10P2 + H_H + Pyridoxamine 5 phosphate  (cytosol)
   Genes: pdxY

106. pyridoxal_kinase, EC 2.7.1.35
   ATP_C10H12N5O13P3 + Pyridoxal_C8H9NO3 → ADP_C10H12N5O10P2 + H_H + Pyridoxal 5 phosphate  (cytosol)
   Genes: pdxY

107. pyridoxine_kinase, EC 2.7.1.35
   ATP_C10H12N5O13P3 + Pyridoxine_C8H11NO3 → ADP_C10H12N5O10P2 + H_H + Pyridoxine 5 phosphate  (cytosol)
   Genes: pdxY

Subsystem: Cofactor and Prosthetic Group Biosynthesis